Intracellular source/sink in Klebsiella pneumoniae subsp. pneumoniae MGH 78578
Subsystem of KpSC_pan-metabolic_model_v1 (kelwyres/KpSC-pan-metabolic-model), a genome-scale metabolic model of Klebsiella pneumoniae subsp. pneumoniae MGH 78578. It holds 1 reaction.
The model file names no subsystems; reactions are grouped by the subsystem or pathway that their identifiers have in BiGG, VMH, KEGG or MetaCyc, so a group may be only a fragment of its pathway.

Boundary reactions, cytosol, both ways: DNA.